Pathway: Sulfur relay system - Chlamydia trachomatis L3/404/LN
KEGG pathway ctrn04122
Organism: Chlamydia trachomatis L3/404/LN (Prokaryotes > Bacteria > Chlamydiota > Chlamydia)
The steps and any description are KEGG's general ones. This genome's genes are matched to them by orthology.
Class: Genetic Information Processing > Folding, sorting and degradation

## Genes
L3404_00263: cysteine desulfurase [K04487; EC 2.8.1.7]
L3404_00761: cysteine desulfurase [K04487; EC 2.8.1.7]
L3404_00292: tRNA-specific 2-thiouridylase MnmA [K00566; EC 2.8.1.13]
